# Cardiolipin Biosynthesis CL(14:0/20:3(11Z,14Z,17Z)/18:1(9Z)/16:1(9Z)) (PW203609)

Organism: Homo sapiens
Category: Metabolic

## Summary
Cardiolipin (CL) is an important component of the inner mitochondrial membrane where it constitutes about 20% of the total lipid composition. It is essential for the optimal function of numerous enzymes that are involved in mitochondrial energy metabolism (Wikipedia). Cardiolipin biosynthesis occurs mainly in the mitochondria, but there also exists an alternative synthesis route for CDP-diacylglycerol that takes place in the endoplasmic reticulum. This second route may supplement this pathway. All membrane-localized enzymes are coloured dark green in the image. First, dihydroxyacetone phosphate (or glycerone phosphate) from glycolysis is used by the cytosolic enzyme glycerol-3-phosphate dehydrogenase [NAD(+)] to synthesize sn-glycerol 3-phosphate. Second, the mitochondrial outer membrane enzyme glycerol-3-phosphate acyltransferase esterifies an acyl-group to the sn-1 position of sn-glycerol 3-phosphate to form 1-acyl-sn-glycerol 3-phosphate (lysophosphatidic acid or LPA). Third, the enzyme 1-acyl-sn-glycerol-3-phosphate acyltransferase converts LPA into phosphatidic acid (PA or 1,2-diacyl-sn-glycerol 3-phosphate) by esterifying an acyl-group to the sn-2 position of the glycerol backbone. PA is then transferred to the inner mitochondrial membrane to continue cardiolipin synthesis. Fourth, magnesium-dependent phosphatidate cytidylyltransferase catalyzes the conversion of PA into CDP-diacylglycerol. Fifth, CDP-diacylglycerol--glycerol-3-phosphate 3-phosphatidyltransferase synthesizes phosphatidylglycerophosphate (PGP). Sixth, phosphatidylglycerophosphatase and protein-tyrosine phosphatase dephosphorylates PGP to form phosphatidylglycerol (PG). Last, cardiolipin synthase catalyzes the synthesis of cardiolipin by transferring a phosphatidyl group from a second CDP-diacylglycerol to PG. It requires a divalent metal cation cofactor.

## Reactions among these elements
1. Dihydroxyacetone phosphate + NADH => Glycerol 3-phosphate + NAD; catalysed by Glycerol-3-phosphate dehydrogenase [NAD(+)], cytoplasmic (GPD1)
2. Tetradecanoyl-CoA  + Glycerol 3-phosphate => Coenzyme A + LysoPA(14:0/0:0); catalysed by Glycerol-3-phosphate acyltransferase (GPAM), glycerol-3-phosphate acyltransferase

## Proteins
Glycerol-3-phosphate dehydrogenase [NAD(+)], cytoplasmic (GPD1, P21695); 1-Acyl-sn-glycerol-3-phosphate acyltransferase epsilon (AGPAT5, Q9NUQ2); Phosphatidate cytidylyltransferase 2 (CDS2, O95674); CDP-diacylglycerol--glycerol-3-phosphate 3-phosphatidyltransferase, mitochondrial (PGS1, Q32NB8); Phosphatidylglycerophosphatase and protein-tyrosine phosphatase 1 (PTPMT1, Q8WUK0); Cardiolipin synthase (CRLS1, Q9UJA2); Glycerol-3-phosphate acyltransferase

## Genes in the diagram
GPAM

## Metabolites
CDP-DG(18:1(9Z)/16:1(9Z)); Coenzyme A; Cytidine monophosphate; Cytidine triphosphate; Dihydroxyacetone phosphate; Eicosatrienoyl-CoA; Glycerol 3-phosphate; Hydrogen Ion; LysoPA(14:0/0:0); NAD; NADH; PG(16:0/16:0); Phosphate; Pyrophosphate; Tetradecanoyl-CoA ; Water

## References
PMID 16678169, PMID 21173190, PMID 22409430, PMID 18238778, PMID 16460752